One subsystem of Path2Models BMID000000142475, a genome-scale metabolic model of Lactobacillus casei (strain BD-II): 24 reactions and 12 genes.
The model assigns no subsystems; reactions are grouped by the KEGG pathway of their KEGG reaction, so a group may be only a fragment of its pathway. Arrows are two-way because the pipeline did not curate directions.

- (6R)-5,10-methylenetetrahydrofolate + dUMP <=> dTMP + dihydrofolate(2-) in the intracellular. 5,10-Methylenetetrahydrofolate:dUMP C-methyltransferase (EC 2.1.1.45), encoded by LCBD_1586. KEGG R02101.
- H(+) + NADH(2-) + dihydrofolate(2-) <=> (6S)-5,6,7,8-tetrahydrofolate + NAD(+) in the intracellular. 5,6,7,8-tetrahydrofolate:NAD+ oxidoreductase (EC 1.5.1.3), encoded by LCBD_1587. KEGG R00936.
- H(+) + NADH(2-) + folate <=> dihydrofolate(2-) + NAD(+) in the intracellular. dihydrofolate:NAD+ oxidoreductase (EC 1.5.1.3), encoded by LCBD_1587. KEGG R02235.
- H(+) + dihydrofolate(2-) + NADPH <=> NADP(+) + (6S)-5,6,7,8-tetrahydrofolate in the intracellular. 5,6,7,8-tetrahydrofolate:NADP+ oxidoreductase (EC 1.5.1.3), encoded by LCBD_1587. KEGG R00939.
- H(+) + NADPH + folate <=> dihydrofolate(2-) + NADP(+) in the intracellular. dihydrofolate:NADP+ oxidoreductase (EC 1.5.1.3), encoded by LCBD_1587. KEGG R02236.
- H(+) + (6R)-5,10-methylenetetrahydrofolate + NADPH <=> 5-methyltetrahydrofolate(2-) + NADP(+) in the intracellular. 5-methyltetrahydrofolate:NADP+ oxidoreductase (EC 1.5.1.20, 1.7.99.5), encoded by LCBD_0684. KEGG R01224.
- H(+) + NADH(2-) + (6R)-5,10-methylenetetrahydrofolate <=> 5-methyltetrahydrofolate(2-) + NAD(+) in the intracellular. 5-methyltetrahydrofolate:NAD+ oxidoreductase (EC 1.5.1.20), encoded by LCBD_0684. KEGG R07168.
- L-methionine zwitterion + (6S)-5,6,7,8-tetrahydrofolate <=> homocysteine zwitterion + 5-methyltetrahydrofolate(2-) in the intracellular. 5-Methyltetrahydrofolate:L-homocysteine S-methyltransferase (EC 2.1.1.13, 2.1.1.14), encoded by LCBD_0685. KEGG R00946.
- 2 H(+) + 2 reduced ferredoxin + (6R)-5,10-methylenetetrahydrofolate <=> 2 oxidized ferredoxin + 5-methyltetrahydrofolate(2-) in the intracellular. 5-methyltetrahydrofolate:ferredoxin oxidoreductase (EC 1.5.7.1), encoded by LCBD_0684. KEGG R01217.
- 2 H(+) + 2 NADH(2-) + folate <=> (6S)-5,6,7,8-tetrahydrofolate + 2 NAD(+) in the intracellular. 5,6,7,8-tetrahydrofolate:NAD+ oxidoreductase (EC 1.5.1.3), encoded by LCBD_1587. KEGG R00937.
- (6R)-5,10-methylenetetrahydrofolate + NAD(+) <=> NADH(2-) + (6R)-5,10-methenyltetrahydrofolate in the intracellular. 5,10-methylenetetrahydrofolate:NAD+ oxidoreductase (EC 1.5.1.15, 1.5.1.5), encoded by LCBD_1841. KEGG R01218.
- H2O + N(1)-(5-phospho-D-ribosyl)glycinamide(1-) + (6R)-5,10-methenyltetrahydrofolate <=> 2 H(+) + N(2)-formyl-N(1)-(5-phospho-D-ribosyl)glycinamide(2-) + (6S)-5,6,7,8-tetrahydrofolate in the intracellular. R04326 (EC 2.1.2.2), encoded by LCBD_1945. KEGG R04326.
- H(+) + N(2)-formyl-N(1)-(5-phospho-D-ribosyl)glycinamide(2-) + (6S)-5,6,7,8-tetrahydrofolate <=> 10-formyltetrahydrofolate(2-) + N(1)-(5-phospho-D-ribosyl)glycinamide(1-) in the intracellular. 10-Formyltetrahydrofolate:5'-phosphoribosylglycinamide formyltransferase (EC 2.1.2.2), encoded by LCBD_1945 or LCBD_1664 or LCBD_1944. KEGG R04325.
- 10-formyltetrahydrofolate(2-) + 5-amino-1-(5-phospho-D-ribosyl)imidazole-4-carboxamide(2-) <=> 5-formamido-1-(5-phospho-D-ribosyl)imidazole-4-carboxamide(2-) + (6S)-5,6,7,8-tetrahydrofolate in the intracellular. 10-Formyltetrahydrofolate:5'-phosphoribosyl-5-amino-4-imidazolecarboxamide formyltransferase (EC 2.1.2.3), encoded by LCBD_1944 or LCBD_1664 or LCBD_1945. KEGG R04560.
- (6R)-5,10-methylenetetrahydrofolate + H2O + glycine <=> L-serine + (6S)-5,6,7,8-tetrahydrofolate in the intracellular. 5,10-Methylenetetrahydrofolate:glycine hydroxymethyltransferase (EC 2.1.2.1), encoded by LCBD_1357. KEGG R00945.
- (6S)-5,6,7,8-tetrahydrofolate + N-formylmethionyl-tRNA(fMet) <=> 10-formyltetrahydrofolate(2-) + Met-tRNA(Met) in the intracellular. 10-Formyltetrahydrofolate:L-methionyl-tRNA N-formyltransferase (EC 2.1.2.9), encoded by LCBD_1826. KEGG R03940.
- H2O + (6R)-5,10-methenyltetrahydrofolate <=> H(+) + 10-formyltetrahydrofolate(2-) in the intracellular. 5,10-Methenyltetrahydrofolate 5-hydrolase (decyclizing) (EC 3.5.4.9, 6.3.4.3), encoded by LCBD_1841. KEGG R01655.
- ATP + formate + (6S)-5,6,7,8-tetrahydrofolate <=> 10-formyltetrahydrofolate(2-) + ADP + phosphate in the intracellular. Formate:tetrahydrofolate ligase (ADP-forming) (EC 3.5.4.9, 6.3.4.3), encoded by LCBD_1664 or LCBD_1944 or LCBD_1945. KEGG R00943.
- 2 H(+) + 2 NADPH + folate <=> 2 NADP(+) + (6S)-5,6,7,8-tetrahydrofolate in the intracellular. 5,6,7,8-tetrahydrofolate:NADP+ oxidoreductase (EC 1.5.1.3), encoded by LCBD_1587. KEGG R00940.
- (6R)-5,10-methylenetetrahydrofolate + NADP(+) <=> (6R)-5,10-methenyltetrahydrofolate + NADPH in the intracellular. 5,10-methylenetetrahydrofolate:NADP+ oxidoreductase (EC 1.5.1.5), encoded by LCBD_1841. KEGG R01220.
- H(+) + ATP + 5-Formyltetrahydrofolate <=> H(+) + (6R)-5,10-methenyltetrahydrofolate + ADP + phosphate in the intracellular. 5-Formyltetrahydrofolate cyclo-ligase (ADP-forming) (EC 6.3.3.2), encoded by LCBD_0811. KEGG R02301.
- L-glutamate + 5-formimidoyltetrahydrofolate(2-) <=> N-formimidoyl-L-glutamate(1-) + (6S)-5,6,7,8-tetrahydrofolate in the intracellular. 5-Formiminotetrahydrofolate:L-glutamate N-formiminotransferase (EC 2.1.2.5, 4.3.1.4), encoded by LCBD_1752. KEGG R02287.
- D-alanine zwitterion + (6R)-5,10-methylenetetrahydrofolate + H2O <=> 2-methylserine zwitterion + (6S)-5,6,7,8-tetrahydrofolate in the intracellular. 5,10-Methylenetetrahydrofolate:D-alanine 2-hydroxymethyltransferase (EC 2.1.2.7), encoded by LCBD_1357. KEGG R01225.
- NH4(+) + dihydrolipoylprotein + (6R)-5,10-methylenetetrahydrofolate <=> (6S)-5,6,7,8-tetrahydrofolate + S(8)-aminomethyldihydrolipoylprotein in the intracellular. S-aminomethyldihydrolipoylprotein:(6S)-tetrahydrofolate aminomethyltransferase (ammonia-forming) (EC 2.1.2.10), encoded by LCBD_1357. KEGG R04125.

Subsystem: One carbon pool by folate